One subsystem of bin93.mdl (vicru93/Community-scale-metabolic-modelling-in-AD), a genome-scale metabolic model of an organism or community that the file does not name: 18 reactions and 41 genes.
The model file names no subsystems; reactions are grouped by the subsystem or pathway that their identifiers have in BiGG, VMH, KEGG or MetaCyc, so a group may be only a fragment of its pathway.

- ATP + Oxaloacetate → ADP + CO2 + Phosphoenolpyruvate in the cytosol. ATP:oxaloacetate carboxy-lyase (transphosphorylating;phosphoenolpyruvate-forming) (EC 4.1.1.49), encoded by bin93.fa_assembly.RAST.CDS.1619 and bin93.fa_assembly.RAST.CDS.1619_mRNA.
- 2-Phospho-D-glycerate ⇌ H2O + Phosphoenolpyruvate in the cytosol. 2-phospho-D-glycerate hydro-lyase (phosphoenolpyruvate-forming) (EC 4.2.1.11), encoded by bin93.fa_assembly.RAST.CDS.1778_mRNA and bin93.fa_assembly.RAST.CDS.1778.
- NAD + Phosphate + Glyceraldehyde3-phosphate ⇌ NADH + H+ + 1,3-Bisphospho-D-glycerate in the cytosol. D-Glyceraldehyde-3-phosphate:NAD+ oxidoreductase(phosphorylating) (EC 1.2.1.59, 1.2.1.12), encoded by bin93.fa_assembly.RAST.CDS.1244 and bin93.fa_assembly.RAST.CDS.1244_mRNA.
- ATP + 3-Phosphoglycerate ⇌ ADP + 1,3-Bisphospho-D-glycerate in the cytosol. ATP:3-phospho-D-glycerate 1-phosphotransferase (EC 2.7.2.3), encoded by bin93.fa_assembly.RAST.CDS.595_mRNA and bin93.fa_assembly.RAST.CDS.595.
- Oxaloacetate + GTP → CO2 + GDP + Phosphoenolpyruvate in the cytosol. GTP:oxaloacetate carboxy-lyase (adding GTP;phosphoenolpyruvate-forming) (EC 4.1.1.32), encoded by bin93.fa_assembly.RAST.CDS.2226_mRNA and bin93.fa_assembly.RAST.CDS.2226.
- Glyceraldehyde3-phosphate ⇌ Glycerone-phosphate in the cytosol. D-glyceraldehyde-3-phosphate aldose-ketose-isomerase (EC 5.3.1.1), encoded by bin93.fa_assembly.RAST.CDS.1375 and bin93.fa_assembly.RAST.CDS.1375_mRNA.
- 2-Phospho-D-glycerate ⇌ 3-Phosphoglycerate in the cytosol. 2-Phospho-D-glycerate 2,3-phosphomutase (EC 5.4.2.1, 5.4.2.11, 5.4.2.12), encoded by bin93.fa_assembly.RAST.CDS.219_mRNA and bin93.fa_assembly.RAST.CDS.219.
- NAD + Ethanol ⇌ NADH + H+ + Acetaldehyde in the cytosol. Ethanol:NAD+ oxidoreductase (EC 1.1.1.71, 1.1.1.1), encoded by bin93.fa_assembly.RAST.CDS.577_mRNA and bin93.fa_assembly.RAST.CDS.577.
- H2O + NAD + Acetaldehyde → NADH + Acetate + 2 H+ in the cytosol. Acetaldehyde:NAD+ oxidoreductase (EC 1.2.1.3, 1.2.1.5), encoded by bin93.fa_assembly.RAST.CDS.351 and bin93.fa_assembly.RAST.CDS.351_mRNA.
- ATP + CoA + Acetate → PPi + AMP + Acetyl-CoA + H+ in the cytosol. Acetate:CoA ligase (AMP-forming) (EC 6.2.1.1), encoded by bin93.fa_assembly.RAST.CDS.1523_mRNA and bin93.fa_assembly.RAST.CDS.1523.
- ADP + Phosphate + Acetyl-CoA → ATP + CoA + Acetate in the cytosol. Acetate:CoA ligase (ADP-forming) (EC 6.2.1.13), encoded by bin93.fa_assembly.RAST.CDS.1002_mRNA and bin93.fa_assembly.RAST.CDS.1002.
- Pyruvate + TPP + H+ → CO2 + 2-Hydroxyethyl-ThPP in the cytosol. pyruvate:thiamin diphosphate acetaldehydetransferase (decarboxylating) (EC 2.2.1.6, 4.1.1.1, 1.2.4.1), encoded by (bin93.fa_assembly.RAST.CDS.1765 and bin93.fa_assembly.RAST.CDS.1765_mRNA) or (bin93.fa_assembly.RAST.CDS.1764 and bin93.fa_assembly.RAST.CDS.1764_mRNA).
- Glucose-1-phosphate ⇌ D-glucose-6-phosphate in the cytosol. alpha-D-Glucose 1-phosphate 1,6-phosphomutase (EC 5.4.2.5, 5.4.2.2), encoded by bin93.fa_assembly.RAST.CDS.2108 and bin93.fa_assembly.RAST.CDS.2108_mRNA.
- D-glucose-6-phosphate ⇌ D-fructose-6-phosphate in the cytosol. D-glucose-6-phosphate aldose-ketose-isomerase (EC 5.3.1.9), encoded by bin93.fa_assembly.RAST.CDS.2086_mRNA and bin93.fa_assembly.RAST.CDS.2086.
- NAD + Dihydrolipoamide ⇌ NADH + H+ + Lipoamide in the cytosol. Dihydrolipoamide:NAD+ oxidoreductase (EC 1.8.1.4), encoded by bin93.fa_assembly.RAST.CDS.1482_mRNA and bin93.fa_assembly.RAST.CDS.1482.
- D-Glucose ⇌ beta-D-Glucose in the cytosol. D-glucose 1-epimerase (EC 5.1.3.3), encoded by bin93.fa_assembly.RAST.CDS.2187 and bin93.fa_assembly.RAST.CDS.715_mRNA and bin93.fa_assembly.RAST.CDS.715 and bin93.fa_assembly.RAST.CDS.2187_mRNA.
- CoA + Pyruvate + 2 Oxidizedferredoxin → CO2 + Acetyl-CoA + H+ + 2 Reducedferredoxin in the cytosol. pyruvate:ferredoxin 2-oxidoreductase (CoA-acetylating) (EC 1.2.7.-, 1.2.7.1), encoded by (bin93.fa_assembly.RAST.CDS.1277 and bin93.fa_assembly.RAST.CDS.1624) or (bin93.fa_assembly.RAST.CDS.1623 and bin93.fa_assembly.RAST.CDS.1276) or (bin93.fa_assembly.RAST.CDS.1624 and bin93.fa_assembly.RAST.CDS.1274).
- Glucose-1-phosphate ⇌ 6-O-phosphonato-alpha-D-glucopyranose in the cytosol. phosphoglucose mutase (EC 5.4.2.2), encoded by bin93.fa_assembly.RAST.CDS.2108 and bin93.fa_assembly.RAST.CDS.2108_mRNA.

Subsystem: Glycolysis / Gluconeogenesis